One subsystem of Pseudomonas_citronellolis_P3B5_SEED_model (roschlec/phdproject), a genome-scale metabolic model of Pseudomonas citronellolis: 11 reactions and 16 genes.
The model file names no subsystems; reactions are grouped by the subsystem or pathway that their identifiers have in BiGG, VMH, KEGG or MetaCyc, so a group may be only a fragment of its pathway.

1. Pyruvate:carbon-dioxide ligase (ADP-forming), EC 6.4.1.1
   ATP + Pyruvate + H2CO3 ⇌ ADP + Phosphate + Oxaloacetate + H+  (cytosol_0)
   Genes: fig|53408.12.peg.283 or fig|53408.12.peg.282

2. acetyl CoA oxaloacetate C acetyltransferase thioester hydrolysing, EC 2.3.3.1, 2.3.3.16, 2.3.3.3
   H2O + Acetyl-CoA + Oxaloacetate → CoA + H+ + Citrate  (cytosol_0)
   Genes: fig|53408.12.peg.2384 or (fig|53408.12.peg.4941 or fig|53408.12.peg.3345)

3. citrate hydro lyase cis aconitate forming, EC 4.2.1.3, 4.2.1.4
   Citrate ⇌ H2O + cis-Aconitate  (cytosol_0)
   Genes: fig|53408.12.peg.2214 or (fig|53408.12.peg.2214 and fig|53408.12.peg.3594)

4. isocitrate hydro lyase cis aconitate forming, EC 4.2.1.3
   Isocitrate ⇌ H2O + cis-Aconitate  (cytosol_0)
   Genes: fig|53408.12.peg.2214 or (fig|53408.12.peg.2214 and fig|53408.12.peg.3594)

5. Succinate:CoA ligase (ADP-forming), EC 6.2.1.5
   ATP + CoA + Succinate ⇌ ADP + Phosphate + Succinyl-CoA  (cytosol_0)
   Genes: fig|53408.12.peg.2392 and fig|53408.12.peg.2393

6. succinyl-CoA:enzyme N6-(dihydrolipoyl)lysine S-succinyltransferase, EC 2.3.1.61
   Succinyl-CoA + Dihydrolipoamide ⇌ CoA + S-Succinyldihydrolipoamide  (cytosol_0)
   Genes: fig|53408.12.peg.2390

7. 3-Carboxy-1-hydroxypropyl-ThPP:lipoamde, EC 1.2.4.2
   Lipoamide + 3-Carboxy-1-hydroxypropyl-ThPP ⇌ TPP + S-Succinyldihydrolipoamide  (cytosol_0)
   Genes: fig|53408.12.peg.2389

8. 2-Oxoglutarate:Thiamin diphosphate 2-oxidoreductase(decarboxylating, EC 1.2.4.2
   2-Oxoglutarate + TPP + H+ → CO2 + 3-Carboxy-1-hydroxypropyl-ThPP  (cytosol_0)
   Genes: fig|53408.12.peg.2389

9. S malate hydro lyase fumarate forming, EC 4.2.1.2
   L-Malate ⇌ H2O + Fumarate  (cytosol_0)
   Genes: fig|53408.12.peg.5275 or (fig|53408.12.peg.1166 or fig|53408.12.peg.4398)

10. Isocitrate:NADP+ oxidoreductase (decarboxylating), EC 1.1.1.42
   NADP + Isocitrate ⇌ NADPH + H+ + Oxalosuccinate  (cytosol_0)
   Genes: fig|53408.12.peg.3821 or fig|53408.12.peg.3820

11. oxalosuccinate carboxy lyase 2 oxoglutarate forming, EC 1.1.1.42, 4.1.1.-
   H+ + Oxalosuccinate → CO2 + 2-Oxoglutarate  (cytosol_0)
   Genes: fig|53408.12.peg.3821 or fig|53408.12.peg.3820

Subsystem: Citrate cycle (TCA cycle)